One subsystem of Gut microbiome atlas model msp_0063, a genome-scale metabolic model of Bacteroides clarus (metagenomic species pangenome msp_0063): 16 reactions.
The model file names no subsystems; reactions are grouped by the subsystem or pathway that their identifiers have in BiGG, VMH, KEGG or MetaCyc, so a group may be only a fragment of its pathway.

1. alpha-D-Glucose:NADP+ 1-oxidoreductase, EC 1.1.1.21
   NADPH + D-Glucose + H+ → NADP + Sorbitol  (cytosol)

2. D-Glucitol:NAD+ 2-oxidoreductase, EC 1.1.1.14, 1.1.1.15
   NAD + Sorbitol ⇌ NADH + H+ + D-Fructose  (cytosol)

3. Protein-N(pai)-phosphohistidine:sugar N(pai)-phosphotransferase, EC 2.7.1.69
   H+ + D-Fructose + Protein N-pros-phosphohistidine → D-fructose-1-phosphate + Protein histidine  (cytosol)

4. D-Fructose 1-phosphate D-glyceraldehyde-3-phosphate-lyase, EC 4.1.2.13
   D-fructose-1-phosphate → Glycerone-phosphate + D-Glyceraldehyde  (cytosol)

5. L-Rhamnulose-1-phosphate lactaldehyde-lyase, EC 4.1.2.19
   L-Rhamnulose 1-phosphate ⇌ Glycerone-phosphate + L-Lactaldehyde  (cytosol)

6. Protein-N(pai)-phosphohistidine:sugar N(pai)-phosphotransferase, EC 2.7.1.69
   H+ + Sorbitol + Protein N-pros-phosphohistidine → Sorbitol 6-phosphate + Protein histidine  (cytosol)

7. L-Rhamnose ketol-isomerase, EC 5.3.1.14
   L-Rhamnose ⇌ L-Rhamnulose  (cytosol)

8. ATP:L-rhamnulose 1-phosphotransferase, EC 2.7.1.5
   ATP + L-Rhamnulose ⇌ ADP + L-Rhamnulose 1-phosphate  (cytosol)

9. L-Fucose ketol-isomerase, EC 5.3.1.25
   L-Fucose ⇌ L-Fuculose  (cytosol)

10. Protein-N(pai)-phosphohistidine:sugar N(pai)-phosphotransferase, EC 2.7.1.69
   H+ + D-Mannose + Protein N-pros-phosphohistidine → D-mannose-6-phosphate + Protein histidine  (cytosol)

11. D-Mannose 6-phosphate 1,6-phosphomutase, EC 5.4.2.8
   D-mannose-6-phosphate ⇌ D-Mannose1-phosphate  (cytosol)

12. GTP:alpha-D-mannose-1-phosphate guanylyltransferase, EC 2.7.7.13
   GTP + D-Mannose1-phosphate ⇌ PPi + GDP-mannose  (cytosol)

13. GDP-D-mannose:NAD+ 6-oxidoreductase, EC 1.1.1.132
   H2O + 2 NAD + GDP-mannose → 2 NADH + 3 H+ + GDP-D-mannuronate  (cytosol)

14. GDPmannose 4,6-hydro-lyase, EC 4.2.1.47
   GDP-mannose → H2O + GDP-4-dehydro-D-rhamnose  (cytosol)

15. GDP-L-fucose:NADP+ 4-oxidoreductase (3,5-epimerizing), EC 1.1.1.271
   NADPH + H+ + GDP-4-dehydro-D-rhamnose → NADP + GDP-L-fucose  (cytosol)

16. Protein-N(pai)-phosphohistidine:sugar N(pai)-phosphotransferase, EC 2.7.1.69
   H+ + D-Mannitol + Protein N-pros-phosphohistidine → D-mannitol-1-phosphate + Protein histidine  (cytosol)

Subsystem: Fructose and mannose metabolism